One subsystem of bg11-EX_photon_e478.046-control_0h_30Context_Model (extrevaro/e-merlin), a genome-scale metabolic model of an organism or community that the file does not name: 23 reactions and 2 genes.
The model file names no subsystems; reactions are grouped by the subsystem or pathway that their identifiers have in BiGG, VMH, KEGG or MetaCyc, so a group may be only a fragment of its pathway.

1. UDPgalactose 1,2-diacylglycerol 3-beta-D-galactosyltransferase (n-C16 0)
   UDPgalactose + 1,2-Diacyl-sn-glycerol (dihexadecanoyl, n-C16:0) → H+ + 1,2-Diacyl-3-beta-D-galactosyl-sn-glycerol (n-C16) + UDP C9H11N2O12P2  (cytosol)
   Genes: SGL_RS09310

2. Digalactosyldiacylglycerol synthase (n-C16 0)
   UDPgalactose + 1,2-Diacyl-3-beta-D-galactosyl-sn-glycerol (n-C16) → Digalactosyl-diacylglycerol(n-C16) + UDP C9H11N2O12P2  (cytosol)
   Genes: SGL_RS09310

3. UDPgalactose 1,2-diacylglycerol 3-beta-D-galactosyltransferase (n-C16 1)
   UDPgalactose + 1,2-Diacyl-sn-glycerol (dihexadec-9-enoyl, n-C16:1) → H+ + UDP C9H11N2O12P2 + 1,2-Diacyl-3-beta-D-galactosyl-sn-glycerol (n-C16 1)  (cytosol)
   Genes: SGL_RS09310

4. Digalactosyldiacylglycerol synthase (n-C16 1)
   UDPgalactose + 1,2-Diacyl-3-beta-D-galactosyl-sn-glycerol (n-C16 1) → Digalactosyl-diacylglycerol(n-C16 1) + UDP C9H11N2O12P2  (cytosol)
   Genes: SGL_RS09310

5. UDPgalactose 1,2-diacylglycerol 3-beta-D-galactosyltransferase (n-C18 0)
   UDPgalactose + 1,2-Diacyl-sn-glycerol (dioctadecanoyl, n-C18:0) → H+ + 1,2-Diacyl-3-beta-D-galactosyl-sn-glycerol (n-C18 0) + UDP C9H11N2O12P2  (cytosol)
   Genes: SGL_RS09310

6. Digalactosyldiacylglycerol synthase (n-C18 0)
   1,2-Diacyl-3-beta-D-galactosyl-sn-glycerol (n-C18 0) + UDPgalactose → Digalactosyl-diacylglycerol(n-C18 0) + UDP C9H11N2O12P2  (cytosol)
   Genes: SGL_RS09310

7. UDPgalactose 1,2-diacylglycerol 3-beta-D-galactosyltransferase (n-C18 1)
   UDPgalactose + 1,2-Diacyl-sn-glycerol (dioctadec-11-enoyl, n-C18:1) → H+ + 1,2-Diacyl-3-beta-D-galactosyl-sn-glycerol (n-C18 1) + UDP C9H11N2O12P2  (cytosol)
   Genes: SGL_RS09310

8. Digalactosyldiacylglycerol synthase (n-C18 1)
   1,2-Diacyl-3-beta-D-galactosyl-sn-glycerol (n-C18 1) + UDPgalactose → Digalactosyl-diacylglycerol(n-C18 1) + UDP C9H11N2O12P2  (cytosol)
   Genes: SGL_RS09310

9. Phosphatidate phosphatase (n-C18 1)
   H2O + 1,2-dioctadec-9-enoyl-sn-glycerol 3-phosphate → Phosphate + 1,2-Diacyl-sn-glycerol (dioctadec-9-enoyl, n-C18 1)  (cytosol)
   Genes: SGL_RS14980

10. UDPgalactose 1,2-diacylglycerol 3-beta-D-galactosyltransferase (n-C18 1)
   UDPgalactose + 1,2-Diacyl-sn-glycerol (dioctadec-9-enoyl, n-C18 1) → H+ + 1,2-Diacyl-3-beta-D-galactosyl-sn-glycerol (n-C18 1) + UDP C9H11N2O12P2  (cytosol)
   Genes: SGL_RS09310

11. Digalactosyldiacylglycerol synthase (n-C18 1)
   1,2-Diacyl-3-beta-D-galactosyl-sn-glycerol (n-C18 1) + UDPgalactose → Digalactosyl-diacylglycerol(n-C18 1) + UDP C9H11N2O12P2  (cytosol)
   Genes: SGL_RS09310

12. Phosphatidate phosphatase (n-C18 2)
   H2O + 1,2-dioctadec-9-12-dienoyl-sn-glycerol 3-phosphate → Phosphate + 1,2-Diacyl-sn-glycerol (dioctadec-9-12-dienoyl, n-C18 2)  (cytosol)
   Genes: SGL_RS14980

13. UDPgalactose 1,2-diacylglycerol 3-beta-D-galactosyltransferase (n-C18 2)
   UDPgalactose + 1,2-Diacyl-sn-glycerol (dioctadec-9-12-dienoyl, n-C18 2) → H+ + 1,2-Diacyl-3-beta-D-galactosyl-sn-glycerol (n-C18 2) + UDP C9H11N2O12P2  (cytosol)
   Genes: SGL_RS09310

14. Digalactosyldiacylglycerol synthase (n-C18 2)
   1,2-Diacyl-3-beta-D-galactosyl-sn-glycerol (n-C18 2) + UDPgalactose → Digalactosyl-diacylglycerol(n-C18 2) + UDP C9H11N2O12P2  (cytosol)
   Genes: SGL_RS09310

15. Phosphatidate phosphatase (n-C18 3)
   H2O + 1,2-dioctadec-6-9-12-trienoyl-sn-glycerol 3-phosphate → Phosphate + 1,2-Diacyl-sn-glycerol (dioctadec-6-9-12-trienoyl, n-C18 3)  (cytosol)
   Genes: SGL_RS14980

16. UDPgalactose 1,2-diacylglycerol 3-beta-D-galactosyltransferase (n-C18 3)
   UDPgalactose + 1,2-Diacyl-sn-glycerol (dioctadec-6-9-12-trienoyl, n-C18 3) → H+ + 1,2-Diacyl-3-beta-D-galactosyl-sn-glycerol (n-C18 3) + UDP C9H11N2O12P2  (cytosol)
   Genes: SGL_RS09310

17. Digalactosyldiacylglycerol synthase (n-C18 3)
   1,2-Diacyl-3-beta-D-galactosyl-sn-glycerol (n-C18 3) + UDPgalactose → Digalactosyl-diacylglycerol(n-C18 3) + UDP C9H11N2O12P2  (cytosol)
   Genes: SGL_RS09310

18. Phosphatidate phosphatase (n-C18 3)
   H2O + 1,2-dioctadec-9-12-15-trienoyl-sn-glycerol 3-phosphate → Phosphate + 1,2-Diacyl-sn-glycerol (dioctadec-9-12-15-trienoyl, n-C18 3)  (cytosol)
   Genes: SGL_RS14980

19. UDPgalactose 1,2-diacylglycerol 3-beta-D-galactosyltransferase (n-C18 3)
   UDPgalactose + 1,2-Diacyl-sn-glycerol (dioctadec-9-12-15-trienoyl, n-C18 3) → H+ + 1,2-Diacyl-3-beta-D-galactosyl-sn-glycerol (n-C18 3) + UDP C9H11N2O12P2  (cytosol)
   Genes: SGL_RS09310

20. Digalactosyldiacylglycerol synthase (n-C18 3)
   1,2-Diacyl-3-beta-D-galactosyl-sn-glycerol (n-C18 3) + UDPgalactose → Digalactosyl-diacylglycerol(n-C18 3) + UDP C9H11N2O12P2  (cytosol)
   Genes: SGL_RS09310

21. Phosphatidate phosphatase (n-C18 4)
   H2O + 1,2-dioctadec-6-9-12-15-tetraenoyl-sn-glycerol 3-phosphate → Phosphate + 1,2-Diacyl-sn-glycerol (dioctadec-6-9-12-15-tetraenoyl, n-C18 4)  (cytosol)
   Genes: SGL_RS14980

22. UDPgalactose 1,2-diacylglycerol 3-beta-D-galactosyltransferase (n-C18 4)
   UDPgalactose + 1,2-Diacyl-sn-glycerol (dioctadec-6-9-12-15-tetraenoyl, n-C18 4) → H+ + 1,2-Diacyl-3-beta-D-galactosyl-sn-glycerol (n-C18 4) + UDP C9H11N2O12P2  (cytosol)
   Genes: SGL_RS09310

23. Digalactosyldiacylglycerol synthase (n-C18 4)
   1,2-Diacyl-3-beta-D-galactosyl-sn-glycerol (n-C18 4) + UDPgalactose → Digalactosyl-diacylglycerol(n-C18 4) + UDP C9H11N2O12P2  (cytosol)
   Genes: SGL_RS09310

Genes: SGL_RS09310, SGL_RS14980

Subsystem: Galactolipids metabolism